A KEGG organism pathway
Organism: Arsenophonus apicola aApi_AU (Prokaryotes > Bacteria > Enterobacteria > Arsenophonus)
Derived from the reference map by orthology, which does not show that the pathway is active here.
Only part of this genome's gene assignments is listed here.

Reaction sequence 1:
(1) 5-Phospho-alpha-D-ribose 1-diphosphate + L-Glutamine => 5-Phosphoribosylamine. 5-Phosphoribosylamine + Diphosphate + L-Glutamate <=> L-Glutamine + 5-Phospho-alpha-D-ribose 1-diphosphate + H2O (R01072, EC 2.4.2.14). Catalysed by amidophosphoribosyltransferase: purF (QG404_06210).
(2) 5-Phosphoribosylamine => 5'-Phosphoribosylglycinamide. ATP + 5-Phosphoribosylamine + Glycine <=> ADP + Orthophosphate + 5'-Phosphoribosylglycinamide (R04144, EC 6.3.4.13). Catalysed by phosphoribosylamine---glycine ligase: purD (QG404_13940).
(3) 5'-Phosphoribosylglycinamide => 5'-Phosphoribosyl-N-formylglycinamide. 10-Formyltetrahydrofolate + 5'-Phosphoribosylglycinamide <=> Tetrahydrofolate + 5'-Phosphoribosyl-N-formylglycinamide (R04325, EC 2.1.2.2). Catalysed by phosphoribosylglycinamide formyltransferase 1: purN (QG404_07680).
(4) 5'-Phosphoribosyl-N-formylglycinamide => 2-(Formamido)-N1-(5'-phosphoribosyl)acetamidine. ATP + 5'-Phosphoribosyl-N-formylglycinamide + L-Glutamine + H2O <=> ADP + Orthophosphate + 2-(Formamido)-N1-(5'-phosphoribosyl)acetamidine + L-Glutamate (R04463, EC 6.3.5.3). Catalysed by phosphoribosylformylglycinamidine synthase: purL (QG404_05760).
(5) 2-(Formamido)-N1-(5'-phosphoribosyl)acetamidine => Aminoimidazole ribotide. ATP + 2-(Formamido)-N1-(5'-phosphoribosyl)acetamidine <=> ADP + Orthophosphate + Aminoimidazole ribotide (R04208, EC 6.3.3.1). Catalysed by phosphoribosylformylglycinamidine cyclo-ligase: purM (QG404_07685).
(6) Aminoimidazole ribotide => 5-Carboxyamino-1-(5-phospho-D-ribosyl)imidazole. ATP + Aminoimidazole ribotide + HCO3- <=> ADP + Orthophosphate + 5-Carboxyamino-1-(5-phospho-D-ribosyl)imidazole (R07404, EC 6.3.4.18). Catalysed by 5-(carboxyamino)imidazole ribonucleotide synthase: purK (QG404_04600).
(7) 5-Carboxyamino-1-(5-phospho-D-ribosyl)imidazole <=> 1-(5-Phospho-D-ribosyl)-5-amino-4-imidazolecarboxylate (R07405, EC 5.4.99.18). Catalysed by 5-(carboxyamino)imidazole ribonucleotide mutase: purE (QG404_04605).
(8) 1-(5-Phospho-D-ribosyl)-5-amino-4-imidazolecarboxylate <=> 1-(5'-Phosphoribosyl)-5-amino-4-(N-succinocarboxamide)-imidazole. ATP + 1-(5-Phospho-D-ribosyl)-5-amino-4-imidazolecarboxylate + L-Aspartate <=> ADP + Orthophosphate + 1-(5'-Phosphoribosyl)-5-amino-4-(N-succinocarboxamide)-imidazole (R04591, EC 6.3.2.6). Catalysed by phosphoribosylaminoimidazole-succinocarboxamide synthase: QG404_07740.
(9) 1-(5'-Phosphoribosyl)-5-amino-4-(N-succinocarboxamide)-imidazole <=> 1-(5'-Phosphoribosyl)-5-amino-4-imidazolecarboxamide. 1-(5'-Phosphoribosyl)-5-amino-4-(N-succinocarboxamide)-imidazole <=> Fumarate + 1-(5'-Phosphoribosyl)-5-amino-4-imidazolecarboxamide (R04559, EC 4.3.2.2). Catalysed by adenylosuccinate lyase: purB (QG404_07130).
(10) 1-(5'-Phosphoribosyl)-5-amino-4-imidazolecarboxamide => 1-(5'-Phosphoribosyl)-5-formamido-4-imidazolecarboxamide. 10-Formyltetrahydrofolate + 1-(5'-Phosphoribosyl)-5-amino-4-imidazolecarboxamide <=> Tetrahydrofolate + 1-(5'-Phosphoribosyl)-5-formamido-4-imidazolecarboxamide (R04560, EC 2.1.2.3). Catalysed by phosphoribosylaminoimidazolecarboxamide formyltransferase / IMP cyclohydrolase: purH (QG404_13935).
(11) 1-(5'-Phosphoribosyl)-5-formamido-4-imidazolecarboxamide <=> IMP. IMP + H2O <=> 1-(5'-Phosphoribosyl)-5-formamido-4-imidazolecarboxamide (R01127, EC 3.5.4.10). Catalysed by phosphoribosylaminoimidazolecarboxamide formyltransferase / IMP cyclohydrolase: purH.

Reaction sequence 2 (genes listed for only part of it):
(1) AMP => IMP. Reaction R00181.
(2) IMP => Inosine. IMP + H2O <=> Inosine + Orthophosphate (R01126, EC 3.1.3.5). Catalysed by 5'/3'-nucleotidase: surE (QG404_12115); 5'-nucleotidase / UDP-sugar diphosphatase: ushA (QG404_04550).
(3) From the substrate of step 1: AMP => Adenosine. AMP + H2O <=> Adenosine + Orthophosphate (R00183, EC 3.1.3.5). Catalysed by 5'/3'-nucleotidase: surE; 5'-nucleotidase / UDP-sugar diphosphatase: ushA.
(4) Adenosine => Inosine. Adenosine + H2O <=> Inosine + Ammonia (R01560, EC 3.5.4.4). Catalysed by purine-nucleoside/S-methyl-5'-thioadenosine phosphorylase / adenosine deaminase: yfiH (QG404_11020).
(5) Inosine <=> Hypoxanthine. Inosine + Orthophosphate <=> Hypoxanthine + alpha-D-Ribose 1-phosphate (R01863, EC 2.4.2.1). Catalysed by purine-nucleoside phosphorylase: deoD (QG404_03970); purine-nucleoside/S-methyl-5'-thioadenosine phosphorylase / adenosine deaminase: yfiH.
(6) Hypoxanthine => Xanthine. Hypoxanthine + NAD+ + H2O <=> Xanthine + NADH + H+ (R01768, EC 1.17.1.4). Catalysed by xanthine dehydrogenase molybdenum-binding subunit: xdhA (QG404_03050); xanthine dehydrogenase FAD-binding subunit: xdhB (QG404_03045); xanthine dehydrogenase iron-sulfur-binding subunit: xdhC (QG404_03040).
(7) Xanthine => Urate. Xanthine + NAD+ + H2O <=> Urate + NADH + H+ (R02103, EC 1.17.1.4). Catalysed by xanthine dehydrogenase molybdenum-binding subunit: xdhA; xanthine dehydrogenase FAD-binding subunit: xdhB; xanthine dehydrogenase iron-sulfur-binding subunit: xdhC.

Reaction sequence 3:
(1) IMP => Xanthosine 5'-phosphate. IMP + NAD+ + H2O <=> Xanthosine 5'-phosphate + NADH + H+ (R01130, EC 1.1.1.205). Catalysed by IMP dehydrogenase: guaB (QG404_07805).
(2) Xanthosine 5'-phosphate => GMP. ATP + Xanthosine 5'-phosphate + Ammonia <=> AMP + Diphosphate + GMP (R01230, EC 6.3.5.2). Catalysed by GMP synthase (glutamine-hydrolysing): guaA (QG404_07810). Alternatively: ATP + Xanthosine 5'-phosphate + L-Glutamine + H2O <=> AMP + Diphosphate + GMP + L-Glutamate (R01231, EC 6.3.5.2). Catalysed by GMP synthase (glutamine-hydrolysing): guaA.
(3) GMP <=> GDP. ATP + GMP <=> ADP + GDP (R00332, EC 2.7.4.8). Catalysed by guanylate kinase: gmk (QG404_14400).
(4) GDP <=> GTP. ATP + GDP <=> ADP + GTP (R00330, EC 2.7.4.6). Catalysed by nucleoside-diphosphate kinase: ndk (QG404_05870).

Reaction sequence 4:
(1) IMP => N6-(1,2-Dicarboxyethyl)-AMP. GTP + IMP + L-Aspartate <=> GDP + Orthophosphate + N6-(1,2-Dicarboxyethyl)-AMP (R01135, EC 6.3.4.4). Catalysed by adenylosuccinate synthase: QG404_02295.
(2) N6-(1,2-Dicarboxyethyl)-AMP => AMP. N6-(1,2-Dicarboxyethyl)-AMP <=> Fumarate + AMP (R01083, EC 4.3.2.2). Catalysed by adenylosuccinate lyase: purB.
(3) AMP <=> ADP. ATP + AMP <=> 2 ADP (R00127, EC 2.7.4.3). Catalysed by adenylate kinase: adk (QG404_04525).
(4) ADP <=> ATP. ATP + NDP <=> ADP + Nucleoside triphosphate (R00331, EC 2.7.4.6). Catalysed by nucleoside-diphosphate kinase: ndk.

Reaction sequence 5:
(1) ADP => dADP. dADP + Thioredoxin disulfide + H2O <=> Thioredoxin + ADP (R02017, EC 1.17.4.1). Catalysed by ribonucleoside-diphosphate reductase alpha chain: nrdA (QG404_06770), nrdE (QG404_10925); ribonucleoside-diphosphate reductase beta chain: nrdB (QG404_06765), nrdF (QG404_10930).
(2) dADP <=> dATP. ATP + dADP <=> ADP + dATP (R01137, EC 2.7.4.6). Catalysed by nucleoside-diphosphate kinase: ndk.
(3) New starting compound: GDP => dGDP. dGDP + Thioredoxin disulfide + H2O <=> GDP + Thioredoxin (R02019, EC 1.17.4.1). Catalysed by ribonucleoside-diphosphate reductase alpha chain: nrdA, nrdE; ribonucleoside-diphosphate reductase beta chain: nrdB, nrdF.
(4) dGDP <=> dGTP. ATP + dGDP <=> ADP + dGTP (R01857, EC 2.7.4.6). Catalysed by nucleoside-diphosphate kinase: ndk.
(5) New starting compound: CDP => dCDP. dCDP + Thioredoxin disulfide + H2O <=> Thioredoxin + CDP (R02024, EC 1.17.4.1). Catalysed by ribonucleoside-diphosphate reductase alpha chain: nrdA, nrdE; ribonucleoside-diphosphate reductase beta chain: nrdB, nrdF.
(6) dCDP => dCTP. ATP + dCDP <=> ADP + dCTP (R02326, EC 2.7.4.6). Catalysed by nucleoside-diphosphate kinase: ndk.
(7) New starting compound: UDP => dUDP. dUDP + Thioredoxin disulfide + H2O <=> Thioredoxin + UDP (R02018, EC 1.17.4.1). Catalysed by ribonucleoside-diphosphate reductase alpha chain: nrdA, nrdE; ribonucleoside-diphosphate reductase beta chain: nrdB, nrdF.
(8) dUDP => dUTP. ATP + dUDP <=> ADP + dUTP (R02331, EC 2.7.4.6). Catalysed by nucleoside-diphosphate kinase: ndk.

Reaction sequence 6 (genes listed for only part of it):
(1) GMP => Guanosine. GMP + H2O <=> Guanosine + Orthophosphate (R01227, EC 3.1.3.5). Catalysed by 5'/3'-nucleotidase: surE; 5'-nucleotidase / UDP-sugar diphosphatase: ushA.
(2) Guanosine <=> Guanine. Guanosine + Orthophosphate <=> Guanine + alpha-D-Ribose 1-phosphate (R02147, EC 2.4.2.1). Catalysed by purine-nucleoside phosphorylase: deoD; purine-nucleoside/S-methyl-5'-thioadenosine phosphorylase / adenosine deaminase: yfiH.
(3) Guanine => Xanthine. Reaction R01676.
(4) Xanthine => Urate. Reaction R02103 (xdhA, xdhB, xdhC), as in step 7 of reaction sequence 2.

Further reactions:
- D-Ribose 5-phosphate => 5-Phospho-alpha-D-ribose 1-diphosphate. ATP + D-Ribose 5-phosphate <=> AMP + 5-Phospho-alpha-D-ribose 1-diphosphate (R01049, EC 2.7.6.1). Catalysed by ribose-phosphate pyrophosphokinase: prs (QG404_08960).
- 1-(5'-Phosphoribosyl)-5-amino-4-imidazolecarboxamide <=> 5-Amino-4-imidazolecarboxyamide. 1-(5'-Phosphoribosyl)-5-amino-4-imidazolecarboxamide + Diphosphate <=> 5-Amino-4-imidazolecarboxyamide + 5-Phospho-alpha-D-ribose 1-diphosphate (R04378, EC 2.4.2.7). Catalysed by adenine phosphoribosyltransferase: apt (QG404_04500).
- AMP => Adenine. AMP + H2O <=> Adenine + D-Ribose 5-phosphate (R00182, EC 3.2.2.4). Catalysed by pyrimidine/purine-5'-nucleotide nucleosidase: ppnN (QG404_03700).
- Hypoxanthine => IMP. IMP + Diphosphate <=> Hypoxanthine + 5-Phospho-alpha-D-ribose 1-diphosphate (R01132, EC 2.4.2.8). Catalysed by hypoxanthine phosphoribosyltransferase: hpt (QG404_11845).
- Adenine <=> Deoxyadenosine. Deoxyadenosine + Orthophosphate <=> Adenine + 2-Deoxy-D-ribose 1-phosphate (R02557, EC 2.4.2.1). Catalysed by purine-nucleoside phosphorylase: deoD.
- dAMP <=> dADP. ATP + dAMP <=> ADP + dADP (R01547, EC 2.7.4.3). Catalysed by adenylate kinase: adk.
- dAMP <=> Deoxyadenosine. dAMP + H2O <=> Deoxyadenosine + Orthophosphate (R02088, EC 3.1.3.5, 3.1.3.89). Catalysed by 5'/3'-nucleotidase: surE; 5'-deoxynucleotidase: yfbR (QG404_06630); 5'-nucleotidase / UDP-sugar diphosphatase: ushA.
- Deoxyinosine <=> Hypoxanthine. Deoxyinosine + Orthophosphate <=> Hypoxanthine + 2-Deoxy-D-ribose 1-phosphate (R02748, EC 2.4.2.1). Catalysed by purine-nucleoside phosphorylase: deoD.
- AMP <=> Adenine. AMP + Diphosphate <=> Adenine + 5-Phospho-alpha-D-ribose 1-diphosphate (R00190, EC 2.4.2.7). Catalysed by adenine phosphoribosyltransferase: apt.
- Inosine <=> IMP. ATP + Inosine <=> ADP + IMP (R01131, EC 2.7.1.73). Catalysed by inosine kinase: QG404_04540.
- Adenosine <=> Adenine. Adenosine + Orthophosphate <=> Adenine + alpha-D-Ribose 1-phosphate (R01561, EC 2.4.2.1). Catalysed by purine-nucleoside phosphorylase: deoD; purine-nucleoside/S-methyl-5'-thioadenosine phosphorylase / adenosine deaminase: yfiH.
- Xanthine => Xanthosine 5'-phosphate. Xanthosine 5'-phosphate + Diphosphate <=> Xanthine + 5-Phospho-alpha-D-ribose 1-diphosphate (R02142, EC 2.4.2.22, 2.4.2.8). Catalysed by hypoxanthine phosphoribosyltransferase: hpt; xanthine phosphoribosyltransferase: gpt (QG404_11170).
- Xanthosine 5'-phosphate => Xanthosine. Xanthosine 5'-phosphate + H2O <=> Xanthosine + Orthophosphate (R02719, EC 3.1.3.5). Catalysed by 5'/3'-nucleotidase: surE; 5'-nucleotidase / UDP-sugar diphosphatase: ushA.
- Xanthosine <=> Xanthine. Xanthosine + Orthophosphate <=> Xanthine + alpha-D-Ribose 1-phosphate (R02297, EC 2.4.2.1). Catalysed by purine-nucleoside phosphorylase: deoD.
- Carbamoyl phosphate => HCO3- + Ammonia. ATP + Ammonia + HCO3- <=> ADP + Carbamoyl phosphate + H2O (R00150, EC 2.7.2.2). Catalysed by carbamate kinase: arcC (QG404_03010).
- P1,P4-Bis(5'-adenosyl)tetraphosphate => ADP. P1,P4-Bis(5'-adenosyl)tetraphosphate + H2O <=> 2 ADP (R00125, EC 3.6.1.41). Catalysed by bis(5'-nucleosyl)-tetraphosphatase (symmetrical): apaH (QG404_03525).
- ATP => AMP. ATP + H2O <=> AMP + Diphosphate (R00087, EC 3.6.1.9). Catalysed by nucleoside triphosphate diphosphatase: mazG (QG404_11765).
- ATP => 3',5'-Cyclic AMP. ATP <=> 3',5'-Cyclic AMP + Diphosphate (R00089, EC 4.6.1.1). Catalysed by adenylate cyclase, class 1: QG404_02155.
- 3',5'-Cyclic AMP => AMP. 3',5'-Cyclic AMP + H2O <=> AMP (R00191, EC 3.1.4.53). Catalysed by 3',5'-cyclic-AMP phosphodiesterase: QG404_00405, cpdA (QG404_03490).
- ATP => dATP. ATP + Formate <=> dATP + CO2 + H2O (R11634, EC 1.1.98.6). Catalysed by ribonucleoside-triphosphate reductase (formate): nrdD (QG404_02635).
- GMP <=> Guanosine. ATP + Guanosine <=> ADP + GMP (R01228, EC 2.7.1.73). Catalysed by inosine kinase: QG404_04540.
- Guanine => GMP. GMP + Diphosphate <=> Guanine + 5-Phospho-alpha-D-ribose 1-diphosphate (R01229, EC 2.4.2.22, 2.4.2.8). Catalysed by hypoxanthine phosphoribosyltransferase: hpt; xanthine phosphoribosyltransferase: gpt.
- dGTP => dGMP. dGTP + H2O <=> dGMP + Diphosphate (R01855, EC 3.6.1.-). Catalysed by XTP/dITP diphosphohydrolase: rdgB (QG404_11320).
- dGMP <=> Deoxyguanosine. dGMP + H2O <=> Deoxyguanosine + Orthophosphate (R01968, EC 3.1.3.5, 3.1.3.89). Catalysed by 5'/3'-nucleotidase: surE; 5'-deoxynucleotidase: yfbR; 5'-nucleotidase / UDP-sugar diphosphatase: ushA.
- dGMP <=> dGDP. ATP + dGMP <=> ADP + dGDP (R02090, EC 2.7.4.8). Catalysed by guanylate kinase: gmk.
- N6-Succino-2-amino-2'-deoxyadenylate => dZMP. N6-Succino-2-amino-2'-deoxyadenylate <=> dZMP + Fumarate (R12851, EC 4.3.2.2). Catalysed by adenylosuccinate lyase: purB.
- dZMP => dZDP. dZMP + ATP <=> dZDP + ADP (R12852, EC 2.7.4.8). Catalysed by guanylate kinase: gmk.
- dZDP => dZTP. dZDP + ATP <=> dZTP + ADP (R12853, EC 2.7.4.6). Catalysed by nucleoside-diphosphate kinase: ndk.
- Deoxyguanosine <=> Guanine. Deoxyguanosine + Orthophosphate <=> Guanine + 2-Deoxy-D-ribose 1-phosphate (R01969, EC 2.4.2.1). Catalysed by purine-nucleoside phosphorylase: deoD.
- dGTP => Deoxyguanosine. dGTP + H2O <=> Deoxyguanosine + Triphosphate (R01856, EC 3.1.5.1). Catalysed by dGTPase: dgt (QG404_11780).
- GTP => GMP. GTP + H2O <=> GMP + Diphosphate (R00426, EC 3.6.1.9). Catalysed by nucleoside triphosphate diphosphatase: mazG.
- GTP => Guanosine 3'-diphosphate 5'-triphosphate. ATP + GTP <=> AMP + Guanosine 3'-diphosphate 5'-triphosphate (R00429, EC 2.7.6.5). Catalysed by GTP pyrophosphokinase: relA (QG404_11770); GTP diphosphokinase / guanosine-3',5'-bis(diphosphate) 3'-diphosphatase: spoT (QG404_14410).
- Guanosine 3'-diphosphate 5'-triphosphate <=> Guanosine 3',5'-bis(diphosphate). Guanosine 3'-diphosphate 5'-triphosphate + H2O <=> Guanosine 3',5'-bis(diphosphate) + Orthophosphate (R03409, EC 3.6.1.11, 3.6.1.40). Catalysed by exopolyphosphatase / guanosine-5'-triphosphate,3'-diphosphate pyrophosphatase: gppA (QG404_02030), ppx (QG404_07665).
- Guanosine 3',5'-bis(diphosphate) <=> GDP. Guanosine 3',5'-bis(diphosphate) + H2O <=> GDP + Diphosphate (R00336, EC 3.1.7.2). Catalysed by GTP diphosphokinase / guanosine-3',5'-bis(diphosphate) 3'-diphosphatase: spoT.
- GTP => 3',5'-Cyclic GMP. GTP <=> 3',5'-Cyclic GMP + Diphosphate (R00434, EC 4.6.1.1). Catalysed by adenylate cyclase, class 1: QG404_02155.
- GTP => dGTP. GTP + Formate <=> dGTP + CO2 + H2O (R11633, EC 1.1.98.6). Catalysed by ribonucleoside-triphosphate reductase (formate): nrdD.
- ITP => IDP. ITP + H2O <=> IDP + Orthophosphate (R00719, EC 3.6.1.73). Catalysed by inosine/xanthosine triphosphatase: yjjX (QG404_04010).
- IDP <=> ITP. ATP + IDP <=> ADP + ITP (R00722, EC 2.7.4.6). Catalysed by nucleoside-diphosphate kinase: ndk.
- ITP => IMP. ITP + H2O <=> IMP + Diphosphate (R00720, EC 3.6.1.66). Catalysed by XTP/dITP diphosphohydrolase: rdgB; nucleoside triphosphate diphosphatase: mazG.
- ADP-ribose => D-Ribose 5-phosphate. ADP-ribose + H2O <=> AMP + D-Ribose 5-phosphate (R01054, EC 3.6.1.13, 3.6.1.-). Catalysed by ADP-ribose diphosphatase: nudF (QG404_03485); ADP compounds hydrolase: nudE (QG404_01350).
- alpha-D-Ribose 1-phosphate <=> D-Ribose 5-phosphate (R01057, EC 5.4.2.2, 5.4.2.7). Catalysed by phosphoglucomutase: pgm (QG404_10695); phosphopentomutase: deoB (QG404_03965).
- XTP => Xanthosine 5'-phosphate. XTP + H2O <=> Xanthosine 5'-phosphate + Diphosphate (R02720, EC 3.6.1.66). Catalysed by XTP/dITP diphosphohydrolase: rdgB.
- dIDP <=> dITP. ATP + dIDP <=> ADP + dITP (R03530, EC 2.7.4.6). Catalysed by nucleoside-diphosphate kinase: ndk.
- dITP => 2'-Deoxyinosine 5'-phosphate. dITP + H2O <=> 2'-Deoxyinosine 5'-phosphate + Diphosphate (R03531, EC 3.6.1.66). Catalysed by XTP/dITP diphosphohydrolase: rdgB.
- 3'-AMP => Adenosine. 3'-AMP + H2O <=> Adenosine + Orthophosphate (R01562, EC 3.1.3.6). Catalysed by 5'/3'-nucleotidase: surE.
- Guanosine 3'-phosphate => Guanosine. Guanosine 3'-phosphate + H2O <=> Guanosine + Orthophosphate (R02148, EC 3.1.3.6). Catalysed by 5'/3'-nucleotidase: surE.

The pathway described above: Purine metabolism - Arsenophonus apicola aApi_AU
KEGG pathway aapc00230
Class: Metabolism > Nucleotide metabolism

Modules complete in this genome:
- De novo purine biosynthesis, PRPP + glutamine => IMP (M00048)
- Adenine ribonucleotide biosynthesis, IMP => ADP,ATP (M00049)
- Guanine ribonucleotide biosynthesis, IMP => GDP,GTP (M00050)
- Deoxyribonucleotide biosynthesis, ADP/GDP/CDP/UDP => dATP/dGTP/dCTP/dUTP (M00053)
- PRPP biosynthesis, ribose-5P => PRPP (M00005)
- Adenine ribonucleotide degradation, AMP => Urate (M00958)
